Carotenoid biosynthesis in Staphylococcus haemolyticus JCSC1435
Subsystem of 279808.8 (emmamglass/PATHGENN), a genome-scale metabolic model of Staphylococcus haemolyticus JCSC1435. It holds 3 reactions and 2 genes.
The model file names no subsystems; reactions are grouped by the subsystem or pathway that their identifiers have in BiGG, VMH, KEGG or MetaCyc, so a group may be only a fragment of its pathway.
Identifiers like sha:SH0491 are KEGG genes, often of other species, which seem to stand in for this genome's matching genes.

reaction | equation | compartment | EC | gene rule | PMID
4,4'-Diapophytoene:Fad Oxidoreductase | FADH2 + (4E,6E,8E,10E,12E,14E,16E,18E,20E)-2,6,10,15,19,23-hexamethyltetracosa-2,4,6,8,10,12,14,16,18,20,22-undecaene → 4,4'-Diaponeurosporene + FAD | cytosol | 1.3.8.2 | sha:SH0491 | -
Presqualene-Diphosphate Diphosphate-Lyase (15-Cis-4,4'-Diapophytoene-Forming) | Presqualene diphosphate → PPi + H+ + Dehydrosqualene | cytosol | 2.5.1.96 | sha:SH0490 | -
4,4'-Diapophytoene:Fad Oxidoreductase | Dehydrosqualene → 4,4'-Diaponeurosporene + 6 H+ | cytosol | 1.3.8.2 | sha:SH0491 | -